One subsystem of ecoli_but (nlarusstone/cf_fba), a genome-scale metabolic model of Escherichia coli str. K-12 substr. MG1655: 10 reactions and 9 genes.
The model file names no subsystems; reactions are grouped by the subsystem or pathway that their identifiers have in BiGG, VMH, KEGG or MetaCyc, so a group may be only a fragment of its pathway.

1. phosphoribosylpyrophosphate synthetase, EC 2.7.6.1
   ATP + alpha-D-Ribose 5-phosphate ⇌ AMP + H+ + 5-Phospho-alpha-D-ribose 1-diphosphate  (cytoplasm)
   Genes: prs [b1207]

2. ATP phosphoribosyltransferase, EC 2.4.2.17
   ATP + 5-Phospho-alpha-D-ribose 1-diphosphate → Diphosphate + 1-(5-Phosphoribosyl)-ATP  (cytoplasm)
   Genes: hisG [b2019]

3. phosphoribosyl-ATP pyrophosphatase, EC 3.6.1.31
   H2O + 1-(5-Phosphoribosyl)-ATP → H+ + Diphosphate + 1-(5-Phosphoribosyl)-AMP  (cytoplasm)
   Genes: hisI [b2026]

4. phosphoribosyl-AMP cyclohydrolase, EC 3.5.4.19
   H2O + 1-(5-Phosphoribosyl)-AMP → 1-(5-Phosphoribosyl)-5-[(5-phosphoribosylamino)methylideneamino]imidazole-4-carboxamide  (cytoplasm)
   Genes: hisI [b2026]

5. 1-(5-phosphoribosyl)-5-[(5-phosphoribosylamino)methylideneamino)imidazole-4-carboxamide isomerase, EC 5.3.1.16
   1-(5-Phosphoribosyl)-5-[(5-phosphoribosylamino)methylideneamino]imidazole-4-carboxamide ⇌ 5-[(5-phospho-1-deoxyribulos-1-ylamino)methylideneamino]-1-(5-phosphoribosyl)imidazole-4-carboxamide  (cytoplasm)
   Genes: hisA [b2024]

6. Imidazole-glycerol-3-phosphate synthase, EC 2.4.2.-, 4.1.3.-, 4.3.2.
   L-Glutamine + 5-[(5-phospho-1-deoxyribulos-1-ylamino)methylideneamino]-1-(5-phosphoribosyl)imidazole-4-carboxamide → 5-Amino-1-(5-Phospho-D-ribosyl)imidazole-4-carboxamide + D-erythro-1-(Imidazol-4-yl)glycerol 3-phosphate + L-Glutamate + H+  (cytoplasm)
   Genes: hisH [b2023] and hisF [b2025]

7. imidazoleglycerol-phosphate dehydratase, EC 4.2.1.19
   D-erythro-1-(Imidazol-4-yl)glycerol 3-phosphate → H2O + 3-(Imidazol-4-yl)-2-oxopropyl phosphate  (cytoplasm)
   Genes: hisB [b2022]

8. histidinol-phosphate transaminase, EC 2.6.1.9
   L-Glutamate + 3-(Imidazol-4-yl)-2-oxopropyl phosphate → 2-Oxoglutarate + L-Histidinol phosphate  (cytoplasm)
   Genes: hisC [b2021]

9. histidinol-phosphatase, EC 3.1.3.15
   H2O + L-Histidinol phosphate → L-Histidinol + Phosphate  (cytoplasm)
   Genes: hisB [b2022]

10. histidinol dehydrogenase, EC 1.1.1.23
   H2O + L-Histidinol + 2 NAD+ → 3 H+ + L-Histidine + 2 NADH  (cytoplasm)
   Genes: hisD [b2020]

Subsystem: Histidine metabolism